# Biosynthesis of cofactors - Myxococcus fulvus (part 1 of 2)
KEGG pathway mfb01240
Organism: Myxococcus fulvus (Prokaryotes > Bacteria > Myxococcota > Myxococcus)
Genes are placed on KEGG's reference pathway by orthology. The organism may not use every step.
Class: Pathway map

Heme biosynthesis, plants and bacteria, glutamate => heme (module M00121, complete in this genome)
1) L-Glutamate => L-Glutamyl-tRNA(Glu). tRNA(Glu) + L-Glutamate + ATP <=> L-Glutamyl-tRNA(Glu) + Diphosphate + AMP (R05578, EC 6.1.1.17). Catalysed by glutamyl-tRNA synthetase: MFUL124B02_07220, gltX (MFUL124B02_16810).
2) L-Glutamyl-tRNA(Glu) => (S)-4-Amino-5-oxopentanoate. L-Glutamyl-tRNA(Glu) + NADPH + H+ <=> (S)-4-Amino-5-oxopentanoate + tRNA(Glu) + NADP+ (R04109, EC 1.2.1.70). Catalysed by glutamyl-tRNA reductase: MFUL124B02_16670.
3) (S)-4-Amino-5-oxopentanoate => 5-Aminolevulinate. 5-Aminolevulinate <=> (S)-4-Amino-5-oxopentanoate (R02272, EC 5.4.3.8). Catalysed by glutamate-1-semialdehyde 2,1-aminomutase: MFUL124B02_02390.
4) 5-Aminolevulinate => Porphobilinogen. 2 5-Aminolevulinate <=> Porphobilinogen + 2 H2O (R00036, EC 4.2.1.24). Catalysed by porphobilinogen synthase: MFUL124B02_20545.
5) Porphobilinogen => Hydroxymethylbilane. 4 Porphobilinogen + H2O <=> Hydroxymethylbilane + 4 Ammonia (R00084, EC 2.5.1.61). Catalysed by hydroxymethylbilane synthase: hemC (MFUL124B02_16675).
6) Hydroxymethylbilane => Uroporphyrinogen III. Hydroxymethylbilane <=> Uroporphyrinogen III + H2O (R03165, EC 4.2.1.75). Catalysed by uroporphyrinogen-III synthase: MFUL124B02_16680.
7) Uroporphyrinogen III => Coproporphyrinogen III. Uroporphyrinogen III <=> Coproporphyrinogen III + 4 CO2 (R03197, EC 4.1.1.37). Catalysed by uroporphyrinogen decarboxylase: hemE (MFUL124B02_31815).
8) Coproporphyrinogen III => Protoporphyrinogen IX. Coproporphyrinogen III + Oxygen <=> Protoporphyrinogen IX + 2 CO2 + 2 H2O (R03220, EC 1.3.3.3). Catalysed by coproporphyrinogen III oxidase: MFUL124B02_39075, MFUL124B02_39085. Alternatively: Coproporphyrinogen III + 2 S-Adenosyl-L-methionine <=> Protoporphyrinogen IX + 2 CO2 + 2 L-Methionine + 2 5'-Deoxyadenosine (R06895, EC 1.3.98.3). Catalysed by oxygen-independent coproporphyrinogen III oxidase: MFUL124B02_18145, MFUL124B02_32320.
9) Protoporphyrinogen IX => Protoporphyrin. Protoporphyrinogen IX + 3 Oxygen <=> Protoporphyrin + 3 Hydrogen peroxide (R03222, EC 1.3.3.4). Catalysed by protoporphyrinogen/coproporphyrinogen III oxidase: MFUL124B02_07290.
10) Protoporphyrin => Heme. Protoporphyrin + Fe2+ <=> Heme + 2 H+ (R00310, EC 4.98.1.1). Catalysed by protoporphyrin/coproporphyrin ferrochelatase: MFUL124B02_09135.

NAD biosynthesis, tryptophan => quinolinate => NAD (module M00912, complete in this genome)
1) L-Tryptophan => L-Formylkynurenine. L-Tryptophan + Oxygen <=> L-Formylkynurenine (R00678, EC 1.13.11.11). Catalysed by tryptophan 2,3-dioxygenase: MFUL124B02_04030, MFUL124B02_42805.
2) L-Formylkynurenine => L-Kynurenine. L-Formylkynurenine + H2O <=> Formate + L-Kynurenine (R01959, EC 3.5.1.9). Catalysed by arylformamidase: MFUL124B02_32235.
3) L-Kynurenine => 3-Hydroxy-L-kynurenine. L-Kynurenine + Oxygen + NADPH + H+ <=> 3-Hydroxy-L-kynurenine + NADP+ + H2O (R01960, EC 1.14.13.9). Catalysed by kynurenine 3-monooxygenase: MFUL124B02_05255.
4) 3-Hydroxy-L-kynurenine => 3-Hydroxyanthranilate. 3-Hydroxy-L-kynurenine + H2O <=> 3-Hydroxyanthranilate + L-Alanine (R02668, EC 3.7.1.3). Catalysed by kynureninase: MFUL124B02_05260.
5) 3-Hydroxyanthranilate => 2-Amino-3-carboxymuconate semialdehyde. 3-Hydroxyanthranilate + Oxygen <=> 2-Amino-3-carboxymuconate semialdehyde (R02665, EC 1.13.11.6). Catalysed by 3-hydroxyanthranilate 3,4-dioxygenase: MFUL124B02_05270.
6) 2-Amino-3-carboxymuconate semialdehyde => Quinolinate. Quinolinate + H2O <=> 2-Amino-3-carboxymuconate semialdehyde (R04293). Non-enzymatic.
7) Quinolinate => Nicotinate D-ribonucleotide. Nicotinate D-ribonucleotide + Diphosphate + CO2 <=> Quinolinate + 5-Phospho-alpha-D-ribose 1-diphosphate (R03348, EC 2.4.2.19). Catalysed by nicotinate-nucleotide pyrophosphorylase (carboxylating): MFUL124B02_27110.
8) Nicotinate D-ribonucleotide => Deamino-NAD+. ATP + Nicotinate D-ribonucleotide <=> Diphosphate + Deamino-NAD+ (R03005, EC 2.7.7.18). Catalysed by nicotinate-nucleotide adenylyltransferase: MFUL124B02_20245.
9) Deamino-NAD+ => NAD+. ATP + Deamino-NAD+ + Ammonia <=> AMP + Diphosphate + NAD+ (R00189, EC 6.3.1.5). Catalysed by NAD+ synthase: nadE (MFUL124B02_17475). Alternatively: ATP + Deamino-NAD+ + L-Glutamine + H2O <=> AMP + Diphosphate + NAD+ + L-Glutamate (R00257, EC 6.3.5.1). Catalysed by NAD+ synthase (glutamine-hydrolysing): MFUL124B02_39505.

NAD biosynthesis, aspartate => quinolinate => NAD (module M00115, complete in this genome)
1) L-Aspartate => Iminoaspartate. L-Aspartate + Oxygen <=> Iminoaspartate + Hydrogen peroxide (R00481, EC 1.4.3.16). Catalysed by L-aspartate oxidase: MFUL124B02_27925.
2) Iminoaspartate => Quinolinate. Quinolinate + 2 H2O + Orthophosphate <=> Iminoaspartate + Glycerone phosphate (R04292, EC 2.5.1.72). Catalysed by quinolinate synthase: MFUL124B02_16350.
3) Quinolinate => Nicotinate D-ribonucleotide. Reaction R03348 (MFUL124B02_27110), as in step 7 of module M00912.
4) Nicotinate D-ribonucleotide => Deamino-NAD+. Reaction R03005 (MFUL124B02_20245), as in step 8 of module M00912.
5) Deamino-NAD+ => NAD+. Reaction R00189 (nadE), as in step 9 of module M00912. Alternatively: Reaction R00257 (MFUL124B02_39505), as in step 9 of module M00912.

Pyrimidine ribonucleotide biosynthesis, UMP => UDP/UTP,CDP/CTP (module M00052, complete in this genome)
1) UMP <=> UDP. ATP + UMP <=> ADP + UDP (R00158, EC 2.7.4.22). Catalysed by uridylate kinase: pyrH (MFUL124B02_31650).
2) UDP <=> UTP. ATP + UDP <=> ADP + UTP (R00156, EC 2.7.4.6). Catalysed by nucleoside-diphosphate kinase: MFUL124B02_23685.
3) UTP => CTP. ATP + UTP + Ammonia <=> ADP + Orthophosphate + CTP (R00571, EC 6.3.4.2). Catalysed by CTP synthase: pyrG (MFUL124B02_06395). Alternatively: ATP + UTP + L-Glutamine + H2O <=> ADP + Orthophosphate + CTP + L-Glutamate (R00573, EC 6.3.4.2). Catalysed by CTP synthase: pyrG.
4) CTP <=> CDP. ATP + CDP <=> ADP + CTP (R00570, EC 2.7.4.6). Catalysed by nucleoside-diphosphate kinase: MFUL124B02_23685.

Coenzyme A biosynthesis, pantothenate => CoA (module M00120, complete in this genome)
1) Pantothenate => D-4'-Phosphopantothenate. ATP + Pantothenate <=> ADP + D-4'-Phosphopantothenate (R03018, EC 2.7.1.33). Catalysed by type I pantothenate kinase: MFUL124B02_14765; type III pantothenate kinase: MFUL124B02_20435.
2) D-4'-Phosphopantothenate => (R)-4'-Phosphopantothenoyl-L-cysteine. CTP + D-4'-Phosphopantothenate + L-Cysteine <=> CMP + Diphosphate + (R)-4'-Phosphopantothenoyl-L-cysteine (R04231, EC 6.3.2.5). Catalysed by phosphopantothenoylcysteine decarboxylase / phosphopantothenate---cysteine ligase: MFUL124B02_26725.
3) (R)-4'-Phosphopantothenoyl-L-cysteine => Pantetheine 4'-phosphate. (R)-4'-Phosphopantothenoyl-L-cysteine <=> Pantetheine 4'-phosphate + CO2 (R03269, EC 4.1.1.36). Catalysed by phosphopantothenoylcysteine decarboxylase / phosphopantothenate---cysteine ligase: MFUL124B02_26725.
4) Pantetheine 4'-phosphate => Dephospho-CoA. ATP + Pantetheine 4'-phosphate <=> Diphosphate + Dephospho-CoA (R03035, EC 2.7.7.3). Catalysed by pantetheine-phosphate adenylyltransferase: coaD (MFUL124B02_24505), MFUL124B02_31725.
5) Dephospho-CoA => CoA. ATP + Dephospho-CoA <=> ADP + CoA (R00130, EC 2.7.1.24). Catalysed by dephospho-CoA kinase: MFUL124B02_18840.

Biotin biosynthesis, pimeloyl-ACP/CoA => biotin (module M00123, complete in this genome)
1) Pimeloyl-[acyl-carrier protein] => 8-Amino-7-oxononanoate. Pimeloyl-[acyl-carrier protein] + L-Alanine <=> 8-Amino-7-oxononanoate + Acyl-carrier protein + CO2 (R10124, EC 2.3.1.47). Catalysed by 8-amino-7-oxononanoate synthase: MFUL124B02_07155, MFUL124B02_22530.
2) New starting compound: Pimeloyl-CoA => 8-Amino-7-oxononanoate. Pimeloyl-CoA + L-Alanine <=> 8-Amino-7-oxononanoate + CoA + CO2 (R03210, EC 2.3.1.47). Catalysed by 8-amino-7-oxononanoate synthase: MFUL124B02_07155, MFUL124B02_22530.
3) 8-Amino-7-oxononanoate => 7,8-Diaminononanoate. S-Adenosyl-L-methionine + 8-Amino-7-oxononanoate <=> S-Adenosyl-4-methylthio-2-oxobutanoate + 7,8-Diaminononanoate (R03231, EC 2.6.1.62). Catalysed by adenosylmethionine---8-amino-7-oxononanoate aminotransferase: MFUL124B02_01860.
4) 7,8-Diaminononanoate => Dethiobiotin. ATP + 7,8-Diaminononanoate + CO2 <=> ADP + Orthophosphate + Dethiobiotin (R03182, EC 6.3.3.3). Catalysed by dethiobiotin synthetase: MFUL124B02_07160.
5) Dethiobiotin => Biotin. Dethiobiotin + Sulfur donor + 2 S-Adenosyl-L-methionine + 2 e- + 2 H+ <=> Biotin + 2 L-Methionine + 2 5'-Deoxyadenosine (R01078, EC 2.8.1.6). Catalysed by biotin synthase: MFUL124B02_07150.

Molybdenum cofactor biosynthesis, GTP => molybdenum cofactor (module M00880, complete in this genome)
1) GTP => (8S)-3',8-Cyclo-7,8-dihydroguanosine 5'-triphosphate. GTP + S-Adenosyl-L-methionine + Reduced acceptor <=> (8S)-3',8-Cyclo-7,8-dihydroguanosine 5'-triphosphate + 5'-Deoxyadenosine + L-Methionine + Acceptor (R09394, EC 4.1.99.22). Catalysed by GTP 3',8-cyclase: MFUL124B02_01755, MFUL124B02_26065.
2) (8S)-3',8-Cyclo-7,8-dihydroguanosine 5'-triphosphate => Precursor Z. (8S)-3',8-Cyclo-7,8-dihydroguanosine 5'-triphosphate + H2O <=> Precursor Z + Diphosphate (R11372, EC 4.6.1.17). Catalysed by cyclic pyranopterin monophosphate synthase: moaC (MFUL124B02_12130).
3) Precursor Z => Molybdopterin. Precursor Z + 2 Thiocarboxy-[sulfur-carrier protein] <=> Molybdopterin + 2 Sulfur-carrier protein (R09395, EC 2.8.1.12). Catalysed by MoaE-MoaD fusion protein: MFUL124B02_16175.
4) Molybdopterin => Adenylated molybdopterin. ATP + Molybdopterin <=> Diphosphate + Adenylated molybdopterin (R09726, EC 2.7.7.75). Catalysed by molybdopterin adenylyltransferase: MFUL124B02_17390.
5) Adenylated molybdopterin => Molybdoenzyme molybdenum cofactor. Adenylated molybdopterin + Molybdate <=> Molybdoenzyme molybdenum cofactor + AMP + H2O (R09735, EC 2.10.1.1). Catalysed by molybdopterin molybdotransferase: MFUL124B02_25950, MFUL124B02_42880.

Adenine ribonucleotide biosynthesis, IMP => ADP,ATP (module M00049, complete in this genome)
1) IMP => N6-(1,2-Dicarboxyethyl)-AMP. GTP + IMP + L-Aspartate <=> GDP + Orthophosphate + N6-(1,2-Dicarboxyethyl)-AMP (R01135, EC 6.3.4.4). Catalysed by adenylosuccinate synthase: MFUL124B02_14690, MFUL124B02_16465.
2) N6-(1,2-Dicarboxyethyl)-AMP => AMP. N6-(1,2-Dicarboxyethyl)-AMP <=> Fumarate + AMP (R01083, EC 4.3.2.2). Catalysed by adenylosuccinate lyase: MFUL124B02_12750.
3) AMP => ADP. ATP + AMP <=> 2 ADP (R00127, EC 2.7.4.3). Catalysed by adenylate kinase: MFUL124B02_25070.
4) ADP => ATP. ATP + NDP <=> ADP + Nucleoside triphosphate (R00331, EC 2.7.4.6). Catalysed by nucleoside-diphosphate kinase: MFUL124B02_23685.

C1-unit interconversion, prokaryotes (module M00140, complete in this genome)
1) Tetrahydrofolate => 5,10-Methylenetetrahydrofolate. 5,10-Methylenetetrahydrofolate + Glycine + H2O <=> Tetrahydrofolate + L-Serine (R00945, EC 2.1.2.1). Catalysed by glycine hydroxymethyltransferase: MFUL124B02_28665.
2) 5,10-Methylenetetrahydrofolate <=> 5,10-Methenyltetrahydrofolate. 5,10-Methylenetetrahydrofolate + NADP+ <=> 5,10-Methenyltetrahydrofolate + NADPH (R01220, EC 1.5.1.5). Catalysed by methylenetetrahydrofolate dehydrogenase (NADP+) / methenyltetrahydrofolate cyclohydrolase: MFUL124B02_18900, MFUL124B02_27310.
3) 5,10-Methenyltetrahydrofolate <=> 10-Formyltetrahydrofolate. 5,10-Methenyltetrahydrofolate + H2O <=> 10-Formyltetrahydrofolate + H+ (R01655, EC 3.5.4.9). Catalysed by methylenetetrahydrofolate dehydrogenase (NADP+) / methenyltetrahydrofolate cyclohydrolase: MFUL124B02_18900, MFUL124B02_27310.
4) 10-Formyltetrahydrofolate => Tetrahydrofolate. Tetrahydrofolate + Formate + ATP <=> ADP + Orthophosphate + 10-Formyltetrahydrofolate (R00943, EC 6.3.4.3). Catalysed by formate--tetrahydrofolate ligase: MFUL124B02_01020.

Lipoic acid biosynthesis, plants and bacteria, octanoyl-ACP => dihydrolipoyl-E2/H (module M00881, complete in this genome)
1) Octanoyl-[acp] => [Lipoyl-carrier protein E2]-N6-octanoyl-L-lysine. Octanoyl-[acp] + Lipoyl-carrier protein E2 <=> [Lipoyl-carrier protein E2]-N6-octanoyl-L-lysine + Acyl-carrier protein (R12427, EC 2.3.1.181). Catalysed by lipoyl(octanoyl) transferase: MFUL124B02_25970.
2) [Lipoyl-carrier protein E2]-N6-octanoyl-L-lysine => Enzyme N6-(dihydrolipoyl)lysine. [Lipoyl-carrier protein E2]-N6-octanoyl-L-lysine + [Fe-S] cluster scaffold protein carrying a [4Fe-4S]2+ cluster + 2 S-Adenosyl-L-methionine + 2 Reduced [2Fe-2S] ferredoxin + 8 H+ <=> Enzyme N6-(dihydrolipoyl)lysine + [Fe-S] cluster scaffold protein + 2 Hydrogen sulfide + 4 Fe2+ + 2 L-Methionine + 2 5'-Deoxyadenosine + 2 Oxidized [2Fe-2S] ferredoxin (R12423, EC 2.8.1.8). Catalysed by lipoyl synthase: MFUL124B02_25990.
3) From the substrate of step 1: Octanoyl-[acp] => [Glycine cleavage system H]-N6-octanoyl-L-lysine. Octanoyl-[acp] + Glycine cleavage system H <=> [Glycine cleavage system H]-N6-octanoyl-L-lysine + Acyl-carrier protein (R12428, EC 2.3.1.181). Catalysed by lipoyl(octanoyl) transferase: MFUL124B02_25970.
4) [Glycine cleavage system H]-N6-octanoyl-L-lysine => Dihydrolipoylprotein. [Glycine cleavage system H]-N6-octanoyl-L-lysine + [Fe-S] cluster scaffold protein carrying a [4Fe-4S]2+ cluster + 2 S-Adenosyl-L-methionine + 2 Reduced [2Fe-2S] ferredoxin + 8 H+ <=> Dihydrolipoylprotein + [Fe-S] cluster scaffold protein + 2 Hydrogen sulfide + 4 Fe2+ + 2 L-Methionine + 2 5'-Deoxyadenosine + 2 Oxidized [2Fe-2S] ferredoxin (R12424, EC 2.8.1.8). Catalysed by lipoyl synthase: MFUL124B02_25990.

Glutathione biosynthesis, glutamate => glutathione (module M00118, complete in this genome)
1) L-Glutamate => gamma-L-Glutamyl-L-cysteine. ATP + L-Glutamate + L-Cysteine <=> ADP + Orthophosphate + gamma-L-Glutamyl-L-cysteine (R00894, EC 6.3.2.2). Catalysed by glutamate---cysteine ligase: MFUL124B02_33730.
2) gamma-L-Glutamyl-L-cysteine => Glutathione. ATP + gamma-L-Glutamyl-L-cysteine + Glycine <=> ADP + Orthophosphate + Glutathione (R00497, EC 6.3.2.3). Catalysed by glutathione synthase: MFUL124B02_00090.

Riboflavin biosynthesis, plants and bacteria, GTP => riboflavin/FMN/FAD (module M00125, partly present)
1) GTP => 2,5-Diamino-6-(5-phospho-D-ribosylamino)pyrimidin-4(3H)-one. GTP + 4 H2O <=> Formate + 2,5-Diamino-6-(5-phospho-D-ribosylamino)pyrimidin-4(3H)-one + 2 Orthophosphate (R00425, EC 3.5.4.25). Catalysed by GTP cyclohydrolase II: MFUL124B02_25960; 3,4-dihydroxy 2-butanone 4-phosphate synthase / GTP cyclohydrolase II: MFUL124B02_24365.
2) 2,5-Diamino-6-(5-phospho-D-ribosylamino)pyrimidin-4(3H)-one => 5-Amino-6-(5'-phosphoribosylamino)uracil. 2,5-Diamino-6-(5-phospho-D-ribosylamino)pyrimidin-4(3H)-one + H2O <=> 5-Amino-6-(5'-phosphoribosylamino)uracil + Ammonia (R03459, EC 3.5.4.26). Catalysed by diaminohydroxyphosphoribosylaminopyrimidine deaminase / 5-amino-6-(5-phosphoribosylamino)uracil reductase: MFUL124B02_28655.
3) 5-Amino-6-(5'-phosphoribosylamino)uracil => 5-Amino-6-(5'-phospho-D-ribitylamino)uracil. 5-Amino-6-(5'-phospho-D-ribitylamino)uracil + NADP+ <=> 5-Amino-6-(5'-phosphoribosylamino)uracil + NADPH + H+ (R03458, EC 1.1.1.193). Catalysed by diaminohydroxyphosphoribosylaminopyrimidine deaminase / 5-amino-6-(5-phosphoribosylamino)uracil reductase: MFUL124B02_28655.
4) 5-Amino-6-(5'-phospho-D-ribitylamino)uracil => 5-Amino-6-(1-D-ribitylamino)uracil. Reaction R07280. No gene is listed for this step.
5) New starting compound: D-Ribulose 5-phosphate => L-3,4-Dihydroxybutan-2-one 4-phosphate. D-Ribulose 5-phosphate <=> L-3,4-Dihydroxybutan-2-one 4-phosphate + Formate (R07281, EC 4.1.99.12). Catalysed by 3,4-dihydroxy 2-butanone 4-phosphate synthase / GTP cyclohydrolase II: MFUL124B02_24365.
6) 5-Amino-6-(1-D-ribitylamino)uracil + L-3,4-Dihydroxybutan-2-one 4-phosphate => 6,7-Dimethyl-8-(D-ribityl)lumazine. 5-Amino-6-(1-D-ribitylamino)uracil + L-3,4-Dihydroxybutan-2-one 4-phosphate <=> 6,7-Dimethyl-8-(D-ribityl)lumazine + 2 H2O + Orthophosphate (R04457, EC 2.5.1.78). Catalysed by 6,7-dimethyl-8-ribityllumazine synthase: ribH (MFUL124B02_28645).
7) 6,7-Dimethyl-8-(D-ribityl)lumazine => Riboflavin. 2 6,7-Dimethyl-8-(D-ribityl)lumazine <=> Riboflavin + 5-Amino-6-(1-D-ribitylamino)uracil (R00066, EC 2.5.1.9). Catalysed by riboflavin synthase: MFUL124B02_28650.
8) Riboflavin => FMN. ATP + Riboflavin <=> ADP + FMN (R00549, EC 2.7.1.26). Catalysed by riboflavin kinase / FMN adenylyltransferase: MFUL124B02_33650.
9) FMN => FAD. ATP + FMN <=> Diphosphate + FAD (R00161, EC 2.7.7.2). Catalysed by riboflavin kinase / FMN adenylyltransferase: MFUL124B02_33650.

Menaquinone biosynthesis, chorismate (+ polyprenyl-PP) => menaquinol (module M00116, partly present)
1) Chorismate <=> Isochorismate (R01717, EC 5.4.4.2). Catalysed by menaquinone-specific isochorismate synthase: MFUL124B02_23780.
2) Isochorismate => 2-Succinyl-5-enolpyruvyl-6-hydroxy-3-cyclohexene-1-carboxylate. Isochorismate + 2-Oxoglutarate <=> 2-Succinyl-5-enolpyruvyl-6-hydroxy-3-cyclohexene-1-carboxylate + CO2 (R08165, EC 2.2.1.9). Catalysed by 2-succinyl-5-enolpyruvyl-6-hydroxy-3-cyclohexene-1-carboxylate synthase: MFUL124B02_23775.
3) 2-Succinyl-5-enolpyruvyl-6-hydroxy-3-cyclohexene-1-carboxylate => (1R,6R)-6-Hydroxy-2-succinylcyclohexa-2,4-diene-1-carboxylate. 2-Succinyl-5-enolpyruvyl-6-hydroxy-3-cyclohexene-1-carboxylate <=> (1R,6R)-6-Hydroxy-2-succinylcyclohexa-2,4-diene-1-carboxylate + Pyruvate (R08166, EC 4.2.99.20). Catalysed by 2-succinyl-6-hydroxy-2,4-cyclohexadiene-1-carboxylate synthase: MFUL124B02_23770.
4) (1R,6R)-6-Hydroxy-2-succinylcyclohexa-2,4-diene-1-carboxylate => 2-Succinylbenzoate. 2-Succinylbenzoate + H2O <=> (1R,6R)-6-Hydroxy-2-succinylcyclohexa-2,4-diene-1-carboxylate (R04031, EC 4.2.1.113). Catalysed by o-succinylbenzoate synthase: MFUL124B02_23760.
5) 2-Succinylbenzoate => 2-Succinylbenzoyl-CoA. ATP + 2-Succinylbenzoate + CoA <=> AMP + Diphosphate + 2-Succinylbenzoyl-CoA (R04030, EC 6.2.1.26). Catalysed by o-succinylbenzoate---CoA ligase: MFUL124B02_23755.
6) 2-Succinylbenzoyl-CoA => 1,4-Dihydroxy-2-naphthoyl-CoA. 2-Succinylbenzoyl-CoA <=> 1,4-Dihydroxy-2-naphthoyl-CoA + H2O (R07263, EC 4.1.3.36). Catalysed by naphthoate synthase: MFUL124B02_19890.
7) 1,4-Dihydroxy-2-naphthoyl-CoA => 1,4-Dihydroxy-2-naphthoate. Reaction R07262. No gene is listed for this step.
8) 1,4-Dihydroxy-2-naphthoate + all-trans-Polyprenyl diphosphate => Demethylmenaquinol. all-trans-Polyprenyl diphosphate + 1,4-Dihydroxy-2-naphthoate <=> Demethylmenaquinol + Diphosphate + CO2 (R10757, EC 2.5.1.74). Catalysed by 1,4-dihydroxy-2-naphthoate polyprenyltransferase: MFUL124B02_23765.
9) Demethylmenaquinol => Menaquinol. Demethylmenaquinol + S-Adenosyl-L-methionine <=> Menaquinol + S-Adenosyl-L-homocysteine (R09736, EC 2.1.1.163). Catalysed by demethylmenaquinone methyltransferase / 2-methoxy-6-polyprenyl-1,4-benzoquinol methylase: MFUL124B02_23790.

Heme biosynthesis, bacteria, glutamyl-tRNA => coproporphyrin III => heme (module M00926, partly present)
1) L-Glutamyl-tRNA(Glu) => (S)-4-Amino-5-oxopentanoate. Reaction R04109 (MFUL124B02_16670), as in step 2 of module M00121.
2) (S)-4-Amino-5-oxopentanoate => 5-Aminolevulinate. Reaction R02272 (MFUL124B02_02390), as in step 3 of module M00121.
3) 5-Aminolevulinate => Porphobilinogen. Reaction R00036 (MFUL124B02_20545), as in step 4 of module M00121.
4) Porphobilinogen => Hydroxymethylbilane. Reaction R00084 (hemC), as in step 5 of module M00121.
5) Hydroxymethylbilane => Uroporphyrinogen III. Reaction R03165 (MFUL124B02_16680), as in step 6 of module M00121.
6) Uroporphyrinogen III => Coproporphyrinogen III. Reaction R03197 (hemE), as in step 7 of module M00121.
7) Coproporphyrinogen III => Coproporphyrin III. Coproporphyrinogen III + 3 Oxygen <=> Coproporphyrin III + 3 Hydrogen peroxide (R04178, EC 1.3.3.15). Catalysed by protoporphyrinogen/coproporphyrinogen III oxidase: MFUL124B02_07290.
8) Coproporphyrin III => Fe-coproporphyrin III. Fe-coproporphyrin III + 2 H+ <=> Coproporphyrin III + Fe2+ (R11329, EC 4.99.1.9). Catalysed by protoporphyrin/coproporphyrin ferrochelatase: MFUL124B02_09135.
9) Fe-coproporphyrin III => Heme. Reaction R11522. No gene is listed for this step.

Pimeloyl-ACP biosynthesis, BioC-BioH pathway, malonyl-ACP => pimeloyl-ACP (module M00572, partly present)
1) Malonyl-[acyl-carrier protein] => Malonyl-[acp] methyl ester. S-Adenosyl-L-methionine + Malonyl-[acyl-carrier protein] <=> S-Adenosyl-L-homocysteine + Malonyl-[acp] methyl ester (R09543, EC 2.1.1.197). Catalysed by malonyl-CoA O-methyltransferase: MFUL124B02_02610.
2) Malonyl-[acp] methyl ester => 3-Ketoglutaryl-[acp] methyl ester. Malonyl-[acp] methyl ester + Malonyl-[acyl-carrier protein] <=> 3-Ketoglutaryl-[acp] methyl ester + CO2 + Acyl-carrier protein (R10115, EC 2.3.1.179, 2.3.1.41). Catalysed by 3-oxoacyl-[acyl-carrier-protein] synthase I: MFUL124B02_17805, MFUL124B02_26430; 3-oxoacyl-[acyl-carrier-protein] synthase II: MFUL124B02_13405, MFUL124B02_17790, MFUL124B02_24095, MFUL124B02_28675, MFUL124B02_29725, MFUL124B02_34120.
3) 3-Ketoglutaryl-[acp] methyl ester => 3-Hydroxyglutaryl-[acp] methyl ester. 3-Ketoglutaryl-[acp] methyl ester + NADPH + H+ <=> 3-Hydroxyglutaryl-[acp] methyl ester + NADP+ (R10116, EC 1.1.1.100). Catalysed by 3-oxoacyl-[acyl-carrier protein] reductase: MFUL124B02_01230, MFUL124B02_05250, MFUL124B02_07580, MFUL124B02_10515, MFUL124B02_11030, MFUL124B02_13495, MFUL124B02_17795, MFUL124B02_26665, MFUL124B02_28685, MFUL124B02_41300, MFUL124B02_42040.
